Cardiolipin Biosynthesis CL(a-13:0/14:0/i-17:0/i-24:0) (SMP0309651)

Organism: Mus musculus
Category: Metabolite Pathway / Metabolic

Summary:
Cardiolipin (CL) is an important component of the inner mitochondrial membrane where it constitutes about 20% of the total lipid composition. It is essential for the optimal function of numerous enzymes that are involved in mitochondrial energy metabolism (Wikipedia). Cardiolipin biosynthesis occurs mainly in the mitochondria, but there also exists an alternative synthesis route for CDP-diacylglycerol that takes place in the endoplasmic reticulum. This second route may supplement this pathway. All membrane-localized enzymes are coloured dark green in the image. First, dihydroxyacetone phosphate (or glycerone phosphate) from glycolysis is used by the cytosolic enzyme glycerol-3-phosphate dehydrogenase [NAD(+)] to synthesize sn-glycerol 3-phosphate. Second, the mitochondrial outer membrane enzyme glycerol-3-phosphate acyltransferase esterifies an acyl-group to the sn-1 position of sn-glycerol 3-phosphate to form 1-acyl-sn-glycerol 3-phosphate (lysophosphatidic acid or LPA). Third, the enzyme 1-acyl-sn-glycerol-3-phosphate acyltransferase converts LPA into phosphatidic acid (PA or 1,2-diacyl-sn-glycerol 3-phosphate) by esterifying an acyl-group to the sn-2 position of the glycerol backbone. PA is then transferred to the inner mitochondrial membrane to continue cardiolipin synthesis. Fourth, magnesium-dependent phosphatidate cytidylyltransferase catalyzes the conversion of PA into CDP-diacylglycerol. Fifth, CDP-diacylglycerol--glycerol-3-phosphate 3-phosphatidyltransferase synthesizes phosphatidylglycerophosphate (PGP). Sixth, phosphatidylglycerophosphatase and protein-tyrosine phosphatase dephosphorylates PGP to form phosphatidylglycerol (PG). Last, cardiolipin synthase catalyzes the synthesis of cardiolipin by transferring a phosphatidyl group from a second CDP-diacylglycerol to PG. It requires a divalent metal cation cofactor.

Reactions among these elements:
1. Dihydroxyacetone phosphate + NADH => Glycerol 3-phosphate + NAD; catalyst: Glycerol-3-phosphate dehydrogenase [NAD(+)], cytoplasmic (Gpd1)
2. Anteisotridecanoyl-CoA + Glycerol 3-phosphate => Coenzyme A + LysoPA(a-13:0/0:0); catalyst: Glycerol-3-phosphate acyltransferase

Proteins:
Glycerol-3-phosphate dehydrogenase [NAD(+)], cytoplasmic (Gpd1, P13707); Glycerol-3-phosphate dehydrogenase [NAD(+)], cytoplasmic (Gpd1, Q5DTS5); 1-Acyl-sn-glycerol-3-phosphate acyltransferase epsilon (Agpat5, Q9D1E8); 1-acyl-sn-glycerol-3-phosphate acyltransferase epsilon (Agpat5, Q8CGN6); Phosphatidate cytidylyltransferase 2 (Cds2, Q99L43); Phosphatidate cytidylyltransferase 2 (Cds2, Q6NSU1); CDP-diacylglycerol--glycerol-3-phosphate 3-phosphatidyltransferase, mitochondrial (Pgs1, Q8BHF7); CDP-diacylglycerol--glycerol-3-phosphate 3-phosphatidyltransferase, mitochondrial (Pgs1, Q8R4R7); Phosphatidylglycerophosphatase and protein-tyrosine phosphatase 1 (Ptpmt1, Q66GT5); Phosphatidylglycerophosphatase and protein-tyrosine phosphatase 1 (Ptpmt1, Q9D622); Glycerol-3-phosphate acyltransferase; Cardiolipin synthase

Genes in the diagram:
Gpam, Crls1

Metabolites:
Anteisotridecanoyl-CoA; CDP-DG(i-17:0/i-24:0); Coenzyme A; Cytidine monophosphate; Cytidine triphosphate; Dihydroxyacetone phosphate; Glycerol 3-phosphate; Hydrogen Ion; LysoPA(a-13:0/0:0); NAD; NADH; PG(16:0/16:0); Phosphate; Pyrophosphate; Tetradecanoyl-CoA ; Water

References:
PMID 3027100, PMID 3755721, PMID 3015943, PMID 1721057, PMID 16682971, PMID 16141072